AGORA2 Staphylococcus aureus M0055: Vitamin B12 metabolism
Organism: Staphylococcus aureus M0055
11 reactions and 3 genes.

1. Cobinamide adenyltransferase, EC 2.5.1.17
   ATP + Cobinamide + proton ⇌ Adenosyl cobinamide + triphosphate(5-)  (cytosol)

2. Adenosyl cobinamide kinase, EC 2.7.1.156
   Adenosyl cobinamide + ATP → Adenosyl cobinamide phosphate + ADP + proton  (cytosol)

3. Adenosyl cobinamide phosphate guanyltransferase, EC 2.7.1.156
   Adenosyl cobinamide phosphate + GTP + proton → Adenosine-GDP-cobinamide + Diphosphate  (cytosol)

4. Adenosylcobalamin 5-phosphate synthase, EC 3.1.3.73
   Adenosine-GDP-cobinamide + N1-(alpha-D-ribosyl)-5,6-dimethylbenzimidazole → Adenosylcobalamin + GMP + proton  (cytosol)

5. cob(I)alamin adenosyltransferase, EC 2.5.1.17
   ATP + Cob(I)alamin + proton ⇌ Adenosylcobalamin + triphosphate(5-)  (cytosol)

6. Oxygen Independent coproporphyrinogen-III oxidase, EC 1.3.99.22
   2 S-Adenosyl-L-methionine + Coproporphyrinogen III → 2 Carbon dioxide + 2 5-Deoxyadenosine + 2 L-methionine + Protoporphyrinogen IX  (cytosol)

7. alpha-ribazole 5-phosphate phosphatase, EC 3.1.3.-
   N1-(5-Phospho-alpha-D-ribosyl)-5,6-dimethylbenzimidazole + Water → hydrogenphosphate + N1-(alpha-D-ribosyl)-5,6-dimethylbenzimidazole  (cytosol)

8. S adenosyl L methionine uroporphyrinogen III C methyltransferase
   S-Adenosyl-L-methionine + Uroporphyrinogen III ⇌ S-Adenosyl-L-homocysteine + proton + Precorrin 1  (cytosol)
   Genes: UEW_RS15650

9. S adenosyl L methionine precorrin 1 C methyltransferase
   S-Adenosyl-L-methionine + Precorrin 1 ⇌ S-Adenosyl-L-homocysteine + dihydrosirohydrochlorin  (cytosol)
   Genes: UEW_RS15650

10. sirohydrochlorin dehydrogenase (NAD), EC 1.3.1.76, 2.1.1.107
   dihydrosirohydrochlorin + Nicotinamide adenine dinucleotide → proton + Nicotinamide adenine dinucleotide - reduced + sirohydrochlorin  (cytosol)
   Genes: 1158508.3.2303_2.peg or 1158508.3.2521_1.peg

11. sirohydrochlorin ferrochelatase, EC 2.1.1.107, 1.3.1.76, 4.99.1.4
   Fe2+ + sirohydrochlorin → 3 proton + Siroheme  (cytosol)